Pentose and glucuronate interconversions in Homo sapiens
Subsystem of backUp (SysBioChalmers/LiverCellMetabolismSimulation), a genome-scale metabolic model of Homo sapiens. It holds 16 reactions and 12 genes.

1. HMR_4592, EC 1.1.1.21
   D-xylose + H+ + NADPH <=> NADP+ + xylitol  (cytosol)
   Genes: AKR1B1 or AKR1B10

2. HMR_4591, EC 1.1.1.15
   NAD+ + xylitol => H+ + L-xylulose + NADH  (cytosol)
   Genes: PECR or MECR

3. HMR_4590, EC 1.1.1.10
   H+ + L-xylulose + NADPH => NADP+ + xylitol  (cytosol)
   Genes: DCXR

4. HMR_4593, EC 1.1.1.9
   NAD+ + xylitol => D-xylulose + H+ + NADH  (cytosol)

5. HMR_4595, EC 2.7.1.17
   ADP + D-xylulose-5-phosphate <=> ATP + D-xylulose  (cytosol)
   Genes: XYLB

6. HMR_8342
   H+ + L-xylulose + NADH <=> L-arabitol + NAD+  (cytosol)

7. HMR_8353
   3-dehydro-L-gulonate <=> CO2 + L-xylulose  (cytosol)

8. HMR_4594, EC 1.1.1.179
   D-xylose + NADP+ => D-xylonolactone + H+ + NADPH  (cytosol)
   Genes: DHDH

9. HMR_8341, EC 1.1.1.21, 1.1.1.2
   H+ + L-arabinose + NADPH => L-arabitol + NADP+  (cytosol)
   Genes: AKR7A2 or AKR1B1 or AKR1A1

10. HMR_8344
   glucuronate + H+ + NADPH => L-gulonate + NADP+  (endoplasmic reticulum)

11. HMR_8352
   3-dehydro-L-gulonate + H+ + NADH <=> L-gulonate + NAD+  (cytosol)

12. HMR_8726
   ATP + D-ribulose => ADP + ribulose-5-phosphate  (cytosol)
   Genes: RBKS

13. HMR_8727, EC 2.4.1.117
   H2O + UDP-glucuronate => D-glucuronate 1-phosphate + UMP  (cytosol)
   Genes: ALG5

14. HMR_8728
   D-glucuronate 1-phosphate + H2O => glucuronate + Pi  (cytosol)

15. HMR_6537, EC 1.1.1.2
   glucuronate + H+ + NADPH => L-gulonate + NADP+  (cytosol)
   Genes: AKR1A1

16. HMR_8729, EC 4.1.1.35
   H2O + UDP-glucuronate => glucuronate + UDP  (cytosol)
   Genes: UXS1